One subsystem of Shewanella_oneidensis_MR-1_SEED_model (yw595/SEED), a genome-scale metabolic model of Shewanella oneidensis: 6 reactions and 6 genes.

1. Nicotinate-nucleotide:dimethylbenzimidazole, EC 2.4.2.21
   Nicotinate ribonucleotide + Dimethylbenzimidazole <-> H+ + Niacin + alpha-Ribazole 5'-phosphate  (cytosol)
   Genes: peg.964

2. alpha-ribazole 5-phosphate phosphatase, EC 3.1.3.73
   H2O + alpha-Ribazole 5'-phosphate -> Phosphate + H+ + alpha-Ribazole  (cytosol)
   Genes: peg.961

3. Adenosylcobalamin 5'-phosphate synthase, EC 2.7.8.26
   alpha-Ribazole + Adenosylcobinamide-GDP <-> GMP + Calomide  (cytosol)
   Genes: peg.965

4. ATP:cob(I)yrinic acid-a,c-diamide Cobeta-adenosyltransferase, EC 2.5.1.17
   ATP + Cob(I)yrinate diamide <-> Triphosphate + Adenosyl cobyrinate diamide  (cytosol)
   Genes: peg.968

5. adenosylcobyric acid synthase (glutamine-hydrolysing), EC 6.3.5.10
   4 H2O + 4 ATP + 4 L-Glutamine + Adenosyl cobyrinate diamide <-> 4 ADP + 4 Phosphate + 4 L-Glutamate + 4 H+ + Adenosylcobyric acid  (cytosol)
   Genes: peg.967

6. Adenosyl cobinamide phosphate guanyltransferase, EC 2.7.7.62
   GTP + H+ + Adenosyl cobinamide phosphate <-> PPi + Adenosylcobinamide-GDP  (cytosol)
   Genes: peg.966

Genes: peg.961, peg.964, peg.968, peg.965, peg.966, peg.967

Subsystem: Cobalamin synthesis